A KEGG organism pathway
Organism: Prochlorococcus marinus MIT 9312 (Prokaryotes > Bacteria > Cyanobacteriota > Prochlorococcus)
Genes are placed on KEGG's reference pathway by orthology. The organism may not use every step.

Reaction sequence 1
(1) CO2 + D-Ribulose 1,5-bisphosphate <=> 3-Phospho-D-glycerate. D-Ribulose 1,5-bisphosphate + CO2 + H2O <=> 2 3-Phospho-D-glycerate (R00024, EC 4.1.1.39). Catalysed by ribulose-bisphosphate carboxylase large chain: PMT9312_0550; ribulose-bisphosphate carboxylase small chain: PMT9312_0551.
(2) 3-Phospho-D-glycerate <=> 3-Phospho-D-glyceroyl phosphate. ATP + 3-Phospho-D-glycerate <=> ADP + 3-Phospho-D-glyceroyl phosphate (R01512, EC 2.7.2.3). Catalysed by phosphoglycerate kinase: PMT9312_0197.
(3) 3-Phospho-D-glyceroyl phosphate <=> D-Glyceraldehyde 3-phosphate. D-Glyceraldehyde 3-phosphate + Orthophosphate + NAD+ <=> 3-Phospho-D-glyceroyl phosphate + NADH + H+ (R01061, EC 1.2.1.59). Catalysed by glyceraldehyde-3-phosphate dehydrogenase (NAD(P)+) (phosphorylating): PMT9312_0023. Alternatively: D-Glyceraldehyde 3-phosphate + Orthophosphate + NADP+ <=> 3-Phospho-D-glyceroyl phosphate + NADPH + H+ (R01063, EC 1.2.1.59). Catalysed by glyceraldehyde-3-phosphate dehydrogenase (NAD(P)+) (phosphorylating): PMT9312_0023.
(4) D-Glyceraldehyde 3-phosphate <=> Glycerone phosphate (R01015, EC 5.3.1.1). Catalysed by triosephosphate isomerase (TIM): PMT9312_0971.
(5) D-Glyceraldehyde 3-phosphate + Glycerone phosphate <=> D-Fructose 1,6-bisphosphate. D-Fructose 1,6-bisphosphate <=> Glycerone phosphate + D-Glyceraldehyde 3-phosphate (R01068, EC 4.1.2.13). Catalysed by fructose-bisphosphate aldolase, class II: PMT9312_0789.
(6) D-Fructose 1,6-bisphosphate <=> D-Fructose 6-phosphate. D-Fructose 1,6-bisphosphate + H2O <=> D-Fructose 6-phosphate + Orthophosphate (R00762, EC 3.1.3.11). Catalysed by fructose-1,6-bisphosphatase II / sedoheptulose-1,7-bisphosphatase: PMT9312_0775.
(7) D-Fructose 6-phosphate + D-Glyceraldehyde 3-phosphate <=> D-Erythrose 4-phosphate + D-Xylulose 5-phosphate (R01067, EC 2.2.1.1). Catalysed by transketolase: PMT9312_1703.
(8) D-Erythrose 4-phosphate + Glycerone phosphate <=> Sedoheptulose 1,7-bisphosphate. Sedoheptulose 1,7-bisphosphate <=> Glycerone phosphate + D-Erythrose 4-phosphate (R01829, EC 4.1.2.13). Catalysed by fructose-bisphosphate aldolase, class II: PMT9312_0789.
(9) From the product of step 7: D-Erythrose 4-phosphate + D-Fructose 6-phosphate <=> Sedoheptulose 7-phosphate + D-Glyceraldehyde 3-phosphate. Sedoheptulose 7-phosphate + D-Glyceraldehyde 3-phosphate <=> D-Erythrose 4-phosphate + D-Fructose 6-phosphate (R08575, EC 2.2.1.2). Catalysed by transaldolase: PMT9312_0519.
(10) From the product of step 8: Sedoheptulose 1,7-bisphosphate <=> Sedoheptulose 7-phosphate. Sedoheptulose 1,7-bisphosphate + H2O <=> Sedoheptulose 7-phosphate + Orthophosphate (R01845, EC 3.1.3.11, 3.1.3.37). Catalysed by fructose-1,6-bisphosphatase II / sedoheptulose-1,7-bisphosphatase: PMT9312_0775.
(11) Sedoheptulose 7-phosphate + D-Glyceraldehyde 3-phosphate <=> D-Ribose 5-phosphate + D-Xylulose 5-phosphate (R01641, EC 2.2.1.1). Catalysed by transketolase: PMT9312_1703.
(12) D-Ribose 5-phosphate <=> D-Ribulose 5-phosphate (R01056, EC 5.3.1.6). Catalysed by ribose 5-phosphate isomerase A: PMT9312_1582.
(13) From the product of step 11: D-Xylulose 5-phosphate <=> D-Ribulose 5-phosphate. D-Ribulose 5-phosphate <=> D-Xylulose 5-phosphate (R01529, EC 5.1.3.1). Catalysed by ribulose-phosphate 3-epimerase: PMT9312_0774.
(14) D-Ribulose 5-phosphate <=> D-Ribulose 1,5-bisphosphate. ATP + D-Ribulose 5-phosphate <=> ADP + D-Ribulose 1,5-bisphosphate (R01523, EC 2.7.1.19). Catalysed by phosphoribulokinase: PMT9312_0793.

Reaction sequence 2
(1) beta-D-Glucose 6-phosphate <=> D-Glucono-1,5-lactone 6-phosphate. beta-D-Glucose 6-phosphate + NADP+ <=> D-Glucono-1,5-lactone 6-phosphate + NADPH + H+ (R02736, EC 1.1.1.363, 1.1.1.49). Catalysed by glucose-6-phosphate 1-dehydrogenase: PMT9312_1085. Alternatively: beta-D-Glucose 6-phosphate + NAD+ <=> D-Glucono-1,5-lactone 6-phosphate + NADH + H+ (R10907, EC 1.1.1.363). Catalysed by glucose-6-phosphate 1-dehydrogenase: PMT9312_1085.
(2) D-Glucono-1,5-lactone 6-phosphate <=> 6-Phospho-D-gluconate. D-Glucono-1,5-lactone 6-phosphate + H2O <=> 6-Phospho-D-gluconate (R02035, EC 3.1.1.31). Catalysed by 6-phosphogluconolactonase: PMT9312_0779.
(3) 6-Phospho-D-gluconate <=> D-Ribulose 5-phosphate. 6-Phospho-D-gluconate + NADP+ <=> D-Ribulose 5-phosphate + CO2 + NADPH + H+ (R01528, EC 1.1.1.44). Catalysed by 6-phosphogluconate dehydrogenase: PMT9312_0778. Alternatively: 6-Phospho-D-gluconate + NAD+ <=> D-Ribulose 5-phosphate + CO2 + NADH + H+ (R10221, EC 1.1.1.343). Catalysed by 6-phosphogluconate dehydrogenase: PMT9312_0778.
(4) D-Ribulose 5-phosphate <=> D-Xylulose 5-phosphate. Reaction R01529 (PMT9312_0774), as in step 13 of reaction sequence 1.
(5) From the product of step 3: D-Ribulose 5-phosphate <=> D-Ribose 5-phosphate. Reaction R01056 (PMT9312_1582), as in step 12 of reaction sequence 1.
(6) D-Ribose 5-phosphate + D-Xylulose 5-phosphate <=> Sedoheptulose 7-phosphate + D-Glyceraldehyde 3-phosphate. Reaction R01641 (PMT9312_1703), as in step 11 of reaction sequence 1.
(7) Sedoheptulose 7-phosphate + D-Glyceraldehyde 3-phosphate <=> D-Erythrose 4-phosphate + D-Fructose 6-phosphate. Reaction R08575 (PMT9312_0519), as in step 9 of reaction sequence 1.
(8) D-Erythrose 4-phosphate + D-Xylulose 5-phosphate <=> D-Fructose 6-phosphate + D-Glyceraldehyde 3-phosphate. Reaction R01067 (PMT9312_1703), as in step 7 of reaction sequence 1.
(9) D-Fructose 6-phosphate <=> alpha-D-Glucose 6-phosphate. alpha-D-Glucose 6-phosphate <=> D-Fructose 6-phosphate (R13199, EC 5.3.1.9). Catalysed by glucose-6-phosphate isomerase: PMT9312_0910.
(10) alpha-D-Glucose 6-phosphate <=> beta-D-Glucose 6-phosphate (R02739, EC 5.3.1.9). Catalysed by glucose-6-phosphate isomerase: PMT9312_0910.

Reaction sequence 3
(1) Sulfate <=> Adenylyl sulfate. ATP + Sulfate <=> Diphosphate + Adenylyl sulfate (R00529, EC 2.7.7.4). Catalysed by sulfate adenylyltransferase: PMT9312_0229.
(2) Adenylyl sulfate <=> 3'-Phosphoadenylyl sulfate. ATP + Adenylyl sulfate <=> ADP + 3'-Phosphoadenylyl sulfate (R00509, EC 2.7.1.25). Catalysed by adenylylsulfate kinase: PMT9312_0168.
(3) 3'-Phosphoadenylyl sulfate <=> Sulfite. Thioredoxin + 3'-Phosphoadenylyl sulfate <=> Thioredoxin disulfide + Sulfite + Adenosine 3',5'-bisphosphate (R02021, EC 1.8.4.8). Catalysed by phosphoadenosine phosphosulfate reductase: PMT9312_0084.
(4) Sulfite <=> Hydrogen sulfide. Hydrogen sulfide + 6 Oxidized ferredoxin + 3 H2O <=> Sulfite + 6 Reduced ferredoxin + 6 H+ (R00859, EC 1.8.7.1). Catalysed by sulfite reductase (ferredoxin): PMT9312_0766.

Further reactions
- Acetyl-CoA <=> Malonyl-CoA. ATP + Acetyl-CoA + HCO3- <=> ADP + Orthophosphate + Malonyl-CoA (R00742, EC 6.4.1.2). Catalysed by acetyl-CoA carboxylase, biotin carboxylase subunit: PMT9312_0062; acetyl-CoA carboxylase carboxyl transferase subunit alpha: PMT9312_0534; acetyl-CoA carboxylase carboxyl transferase subunit beta: PMT9312_0792; acetyl-CoA carboxylase biotin carboxyl carrier protein: PMT9312_0027.
- Succinate <=> Fumarate. Quinone + Succinate <=> Hydroquinone + Fumarate (R02164, EC 1.3.5.1). Catalysed by succinate dehydrogenase flavoprotein subunit: PMT9312_1354.
- Fumarate <=> (S)-Malate. (S)-Malate <=> Fumarate + H2O (R01082, EC 4.2.1.2). Catalysed by fumarate hydratase, class II: PMT9312_1559.
- Phosphoenolpyruvate <=> Oxaloacetate. Orthophosphate + Oxaloacetate <=> H2O + Phosphoenolpyruvate + CO2 (R00345, EC 4.1.1.31). Catalysed by phosphoenolpyruvate carboxylase: PMT9312_1667.
- 2-Oxoglutarate <=> Isocitrate. Isocitrate + NADP+ <=> 2-Oxoglutarate + CO2 + NADPH + H+ (R00267, EC 1.1.1.42). Catalysed by isocitrate dehydrogenase: PMT9312_1688.
- Isocitrate <=> cis-Aconitate. Isocitrate <=> cis-Aconitate + H2O (R01900, EC 4.2.1.3). Catalysed by aconitate hydratase 2 / 2-methylisocitrate dehydratase: PMT9312_1793.
- cis-Aconitate <=> Citrate. Citrate <=> cis-Aconitate + H2O (R01325, EC 4.2.1.3). Catalysed by aconitate hydratase 2 / 2-methylisocitrate dehydratase: PMT9312_1793.
- Oxaloacetate + Acetyl-CoA <=> Citrate. Citrate + CoA <=> Acetyl-CoA + H2O + Oxaloacetate (R00351, EC 2.3.3.5). Catalysed by 2-methylcitrate synthase: PMT9312_0163.
- Isocitrate <=> Oxalosuccinate. Isocitrate + NADP+ <=> Oxalosuccinate + NADPH + H+ (R01899, EC 1.1.1.42). Catalysed by isocitrate dehydrogenase: PMT9312_1688.
- Oxalosuccinate <=> 2-Oxoglutarate. Oxalosuccinate <=> 2-Oxoglutarate + CO2 (R00268, EC 1.1.1.42). Catalysed by isocitrate dehydrogenase: PMT9312_1688.
- Glycine <=> L-Serine. 5,10-Methylenetetrahydrofolate + Glycine + H2O <=> Tetrahydrofolate + L-Serine (R00945, EC 2.1.2.1). Catalysed by glycine hydroxymethyltransferase: PMT9312_0260.
- L-Serine <=> Hydroxypyruvate. L-Serine + Glyoxylate <=> Hydroxypyruvate + Glycine (R00588, EC 2.6.1.45). Catalysed by alanine-glyoxylate transaminase / serine-glyoxylate transaminase / serine-pyruvate transaminase: PMT9312_0881.
- 2-Phospho-D-glycerate <=> Phosphoenolpyruvate. 2-Phospho-D-glycerate <=> Phosphoenolpyruvate + H2O (R00658, EC 4.2.1.11). Catalysed by enolase 1/2/3: PMT9312_0210.
- Acetate <=> Acetyl-CoA. ATP + Acetate + CoA <=> AMP + Diphosphate + Acetyl-CoA (R00235, EC 6.2.1.1). Catalysed by acetyl-CoA synthetase: PMT9312_0619.
- 10-Formyltetrahydrofolate <=> 5,10-Methenyltetrahydrofolate. 5,10-Methenyltetrahydrofolate + H2O <=> 10-Formyltetrahydrofolate + H+ (R01655, EC 3.5.4.9). Catalysed by methylenetetrahydrofolate dehydrogenase (NADP+) / methenyltetrahydrofolate cyclohydrolase: PMT9312_1080.
- 5,10-Methenyltetrahydrofolate <=> 5,10-Methylenetetrahydrofolate. 5,10-Methylenetetrahydrofolate + NADP+ <=> 5,10-Methenyltetrahydrofolate + NADPH (R01220, EC 1.5.1.5). Catalysed by methylenetetrahydrofolate dehydrogenase (NADP+) / methenyltetrahydrofolate cyclohydrolase: PMT9312_1080.
- 5,10-Methylenetetrahydrofolate <=> 5-Methyltetrahydrofolate. 5-Methyltetrahydrofolate + NAD+ <=> 5,10-Methylenetetrahydrofolate + NADH + H+ (R07168, EC 1.5.1.54). Catalysed by methylenetetrahydrofolate reductase (NADH): PMT9312_0155.
- (2R)-O-Phospho-3-sulfolactate <=> (2R)-3-Sulfolactate. (2R)-O-Phospho-3-sulfolactate + H2O <=> (2R)-3-Sulfolactate + Orthophosphate (R05789, EC 3.1.3.71). Catalysed by 2-phosphosulfolactate phosphatase: PMT9312_0614.
- L-Aspartate <=> 4-Phospho-L-aspartate. ATP + L-Aspartate <=> ADP + 4-Phospho-L-aspartate (R00480, EC 2.7.2.4). Catalysed by aspartate kinase: PMT9312_1740.
- 4-Phospho-L-aspartate <=> L-Aspartate 4-semialdehyde. L-Aspartate 4-semialdehyde + Orthophosphate + NADP+ <=> 4-Phospho-L-aspartate + NADPH + H+ (R02291, EC 1.2.1.11). Catalysed by aspartate-semialdehyde dehydrogenase: PMT9312_1746.
- 2-Dehydro-3-deoxy-6-phospho-D-gluconate <=> Pyruvate + D-Glyceraldehyde 3-phosphate. 2-Dehydro-3-deoxy-6-phospho-D-gluconate <=> D-Glyceraldehyde 3-phosphate + Pyruvate (R05605, EC 4.1.2.14). Catalysed by 2-dehydro-3-deoxyphosphogluconate aldolase / (4S)-4-hydroxy-2-oxoglutarate aldolase: PMT9312_0227.
- (Z)-But-2-ene-1,2,3-tricarboxylate <=> (2S,3R)-3-Hydroxybutane-1,2,3-tricarboxylate. (2S,3R)-3-Hydroxybutane-1,2,3-tricarboxylate <=> (Z)-But-2-ene-1,2,3-tricarboxylate + H2O (R04425, EC 4.2.1.99). Catalysed by aconitate hydratase 2 / 2-methylisocitrate dehydratase: PMT9312_1793.
- (S)-Malate <=> Oxaloacetate. (S)-Malate + Quinone <=> Oxaloacetate + Hydroquinone (R00361, EC 1.1.5.4). Catalysed by malate dehydrogenase (quinone): PMT9312_0415.
- Acetaldehyde <=> Acetate. Acetaldehyde + NAD+ + H2O <=> Acetate + NADH + H+ (R00710, EC 1.2.1.3). Catalysed by aldehyde dehydrogenase (NAD+): PMT9312_0337.
- Pyruvate <=> Phosphoenolpyruvate. ATP + Pyruvate <=> ADP + Phosphoenolpyruvate (R00200, EC 2.7.1.40). Catalysed by pyruvate kinase: PMT9312_0888.
- Pyruvate <=> Acetyl-CoA. Pyruvate + CoA + NAD+ <=> Acetyl-CoA + CO2 + NADH + H+ (R00209, EC 1.2.1.104). Catalysed by pyruvate dehydrogenase E1 component subunit alpha: PMT9312_1384; pyruvate dehydrogenase E1 component subunit beta: PMT9312_0869; dihydrolipoyl dehydrogenase: PMT9312_1394; pyruvate dehydrogenase E2 component (dihydrolipoyllysine-residue acetyltransferase): PMT9312_0400.
- L-Glutamate <=> L-Glutamine. 2 L-Glutamate + 2 Oxidized ferredoxin <=> L-Glutamine + 2-Oxoglutarate + 2 Reduced ferredoxin + 2 H+ (R00021, EC 1.4.7.1). Catalysed by glutamate synthase (ferredoxin): PMT9312_1604.
- 2-Oxoglutarate <=> Succinyl-CoA. 2-Oxoglutarate + CoA + NAD+ <=> Succinyl-CoA + CO2 + NADH + H+ (R08549, EC 1.2.1.105). Catalysed by dihydrolipoyl dehydrogenase: PMT9312_1394.
- L-Glutamate <=> L-Glutamyl-tRNA(Glu). tRNA(Glu) + L-Glutamate + ATP <=> L-Glutamyl-tRNA(Glu) + Diphosphate + AMP (R05578, EC 6.1.1.17). Catalysed by glutamyl-tRNA synthetase: PMT9312_0473.
- L-Glutamyl-tRNA(Glu) <=> (S)-4-Amino-5-oxopentanoate. L-Glutamyl-tRNA(Glu) + NADPH + H+ <=> (S)-4-Amino-5-oxopentanoate + tRNA(Glu) + NADP+ (R04109, EC 1.2.1.70). Catalysed by glutamyl-tRNA reductase: PMT9312_0776.
- (S)-4-Amino-5-oxopentanoate <=> 5-Aminolevulinate. 5-Aminolevulinate <=> (S)-4-Amino-5-oxopentanoate (R02272, EC 5.4.3.8). Catalysed by glutamate-1-semialdehyde 2,1-aminomutase: PMT9312_0484.
- 5-Aminolevulinate <=> Porphobilinogen. 2 5-Aminolevulinate <=> Porphobilinogen + 2 H2O (R00036, EC 4.2.1.24). Catalysed by porphobilinogen synthase: PMT9312_0217.
- Porphobilinogen <=> Hydroxymethylbilane. 4 Porphobilinogen + H2O <=> Hydroxymethylbilane + 4 Ammonia (R00084, EC 2.5.1.61). Catalysed by hydroxymethylbilane synthase: PMT9312_0496.
- Hydroxymethylbilane <=> Uroporphyrinogen III. Hydroxymethylbilane <=> Uroporphyrinogen III + H2O (R03165, EC 4.2.1.75). Catalysed by uroporphyrinogen-III synthase: PMT9312_0116.
- Uroporphyrinogen III <=> Precorrin 2. 2 S-Adenosyl-L-methionine + Uroporphyrinogen III <=> 2 S-Adenosyl-L-homocysteine + Precorrin 2 (R03194, EC 2.1.1.107). Catalysed by uroporphyrin-III C-methyltransferase: PMT9312_1787.
- 3-Phospho-D-glycerate <=> 3-Phosphonooxypyruvate. 3-Phospho-D-glycerate + NAD+ <=> 3-Phosphonooxypyruvate + NADH + H+ (R01513, EC 1.1.1.95). Catalysed by D-3-phosphoglycerate dehydrogenase / 2-oxoglutarate reductase: PMT9312_1452.
- D-Ribose 5-phosphate <=> 5-Phospho-alpha-D-ribose 1-diphosphate. ATP + D-Ribose 5-phosphate <=> AMP + 5-Phospho-alpha-D-ribose 1-diphosphate (R01049, EC 2.7.6.1). Catalysed by ribose-phosphate pyrophosphokinase: PMT9312_1091.
- L-Serine <=> O-Acetyl-L-serine. L-Serine + Acetyl-CoA <=> O-Acetyl-L-serine + CoA (R00586, EC 2.3.1.30). Catalysed by serine O-acetyltransferase: PMT9312_1731.
- Hydrogen sulfide + O-Acetyl-L-serine <=> Acetate + L-Cysteine. O-Acetyl-L-serine + Hydrogen sulfide <=> L-Cysteine + Acetate (R00897, EC 2.5.1.47). Catalysed by cysteine synthase: PMT9312_0126, PMT9312_0402.
- L-Serine <=> 5,10-Methylenetetrahydromethanopterin. L-Serine + 5,6,7,8-Tetrahydromethanopterin <=> 5,10-Methylenetetrahydromethanopterin + Glycine + H2O (R09099, EC 2.1.2.1). Catalysed by glycine hydroxymethyltransferase: PMT9312_0260.
- 2-Phospho-D-glycerate <=> 3-Phospho-D-glycerate (R01518, EC 5.4.2.12). Catalysed by 2,3-bisphosphoglycerate-independent phosphoglycerate mutase: PMT9312_1527.
- alpha-D-Glucose 6-phosphate <=> beta-D-Fructose 6-phosphate (R02740, EC 5.3.1.9). Catalysed by glucose-6-phosphate isomerase: PMT9312_0910.
- L-Aspartate 4-semialdehyde <=> (2S,4S)-4-Hydroxy-2,3,4,5-tetrahydrodipicolinate. L-Aspartate 4-semialdehyde + Pyruvate <=> (2S,4S)-4-Hydroxy-2,3,4,5-tetrahydrodipicolinate + H2O (R10147, EC 4.3.3.7). Catalysed by 4-hydroxy-tetrahydrodipicolinate synthase: PMT9312_1745.
- Urea <=> HCO3- + Ammonia. Urea + 2 H2O <=> HCO3- + 2 Ammonia (R13420, EC 3.5.1.5). Catalysed by urease subunit alpha: PMT9312_0836; urease subunit beta: PMT9312_0835; urease subunit gamma: PMT9312_0834.
- Ammonia <=> L-Glutamine. ATP + L-Glutamate + Ammonia <=> ADP + Orthophosphate + L-Glutamine (R00253, EC 6.3.1.2). Catalysed by glutamine synthetase: PMT9312_0880.
- Sulfate <=> Adenylyl sulfate. ADP + Sulfate <=> Orthophosphate + Adenylyl sulfate (R00530, EC 2.7.7.5). Catalysed by sulfate adenylyltransferase (ADP) / ATP adenylyltransferase: PMT9312_0926.
- 3'-Phosphoadenylyl sulfate <=> Adenylyl sulfate. 3'-Phosphoadenylyl sulfate + H2O <=> Adenylyl sulfate + Orthophosphate (R00508, EC 3.1.3.7). Catalysed by 3'(2'), 5'-bisphosphate nucleotidase: PMT9312_1293.
- O-Succinyl-L-homoserine + Hydrogen sulfide <=> L-Homocysteine + Succinate (R01288, EC 2.5.1.48). Catalysed by cystathionine gamma-synthase: PMT9312_0403, PMT9312_0404.
- D-Glucose 1-phosphate <=> UDP-glucose. UTP + D-Glucose 1-phosphate <=> Diphosphate + UDP-glucose (R00289, EC 2.7.7.9). Catalysed by UTP---glucose-1-phosphate uridylyltransferase: PMT9312_0154.
- UDP-glucose <=> UDP-glucuronate. UDP-glucose + H2O + 2 NAD+ <=> UDP-glucuronate + 2 NADH + 2 H+ (R00286, EC 1.1.1.22). Catalysed by UDPglucose 6-dehydrogenase: PMT9312_1312.
- D-Fructose 1-phosphate <=> Glycerone phosphate. D-Fructose 1-phosphate <=> Glycerone phosphate + D-Glyceraldehyde (R02568, EC 4.1.2.13). Catalysed by fructose-bisphosphate aldolase, class II: PMT9312_0789.
- beta-D-Glucose <=> beta-D-Glucose 6-phosphate. ATP + beta-D-Glucose <=> ADP + beta-D-Glucose 6-phosphate (R01600, EC 2.7.1.2). Catalysed by glucokinase: PMT9312_0596.
- alpha-D-Glucose <=> alpha-D-Glucose 6-phosphate. ATP + alpha-D-Glucose <=> ADP + alpha-D-Glucose 6-phosphate (R01786, EC 2.7.1.2). Catalysed by glucokinase: PMT9312_0596.
- D-Glucose 1-phosphate <=> alpha-D-Glucose 6-phosphate (R00959, EC 5.4.2.2). Catalysed by phosphoglucomutase: PMT9312_0079.
- Pyridoxine <=> Pyridoxal. Pyridoxine + NADP+ <=> Pyridoxal + NADPH + H+ (R01708, EC 1.1.1.65). Catalysed by pyridoxine 4-dehydrogenase: PMT9312_0053.
- Pyridoxamine <=> Pyridoxal. Pyridoxamine + H2O + Oxygen <=> Pyridoxal + Ammonia + Hydrogen peroxide (R01710, EC 1.4.3.5). Catalysed by pyridoxamine 5'-phosphate oxidase: PMT9312_1456.
- Pyridoxine <=> Pyridoxal. Pyridoxine + Oxygen <=> Pyridoxal + Hydrogen peroxide (R01711, EC 1.4.3.5). Catalysed by pyridoxamine 5'-phosphate oxidase: PMT9312_1456.
- L-Homoserine <=> O-Phospho-L-homoserine. ATP + L-Homoserine <=> ADP + O-Phospho-L-homoserine (R01771, EC 2.7.1.39). Catalysed by homoserine kinase: PMT9312_0595.
- O-Phospho-L-homoserine <=> L-Threonine. O-Phospho-L-homoserine + H2O <=> L-Threonine + Orthophosphate (R01466, EC 4.2.3.1). Catalysed by threonine synthase: PMT9312_1808.
- L-Homoserine <=> L-Aspartate 4-semialdehyde. L-Homoserine + NAD+ <=> L-Aspartate 4-semialdehyde + NADH + H+ (R01773, EC 1.1.1.3). Catalysed by homoserine dehydrogenase: PMT9312_1062.
- L-Homoserine <=> L-Aspartate 4-semialdehyde. L-Homoserine + NADP+ <=> L-Aspartate 4-semialdehyde + NADPH + H+ (R01775, EC 1.1.1.3). Catalysed by homoserine dehydrogenase: PMT9312_1062.
- L-Homoserine <=> O-Succinyl-L-homoserine. Succinyl-CoA + L-Homoserine <=> CoA + O-Succinyl-L-homoserine (R01777, EC 2.3.1.46). Catalysed by homoserine O-succinyltransferase/O-acetyltransferase: PMT9312_0643.
- LL-2,6-Diaminoheptanedioate <=> meso-2,6-Diaminoheptanedioate (R02735, EC 5.1.1.7). Catalysed by diaminopimelate epimerase: PMT9312_0912.
- meso-2,6-Diaminoheptanedioate <=> L-Lysine. meso-2,6-Diaminoheptanedioate <=> L-Lysine + CO2 (R00451, EC 4.1.1.20). Catalysed by diaminopimelate decarboxylase: PMT9312_1101.
- 2,3,4,5-Tetrahydrodipicolinate <=> (2S,4S)-4-Hydroxy-2,3,4,5-tetrahydrodipicolinate. 2,3,4,5-Tetrahydrodipicolinate + NAD+ + H2O <=> (2S,4S)-4-Hydroxy-2,3,4,5-tetrahydrodipicolinate + NADH + H+ (R04198, EC 1.17.1.8). Catalysed by 4-hydroxy-tetrahydrodipicolinate reductase: PMT9312_0968.
- 2,3,4,5-Tetrahydrodipicolinate <=> (2S,4S)-4-Hydroxy-2,3,4,5-tetrahydrodipicolinate. 2,3,4,5-Tetrahydrodipicolinate + NADP+ + H2O <=> (2S,4S)-4-Hydroxy-2,3,4,5-tetrahydrodipicolinate + NADPH + H+ (R04199, EC 1.17.1.8). Catalysed by 4-hydroxy-tetrahydrodipicolinate reductase: PMT9312_0968.
- Protoanemonin <=> cis-Acetylacrylate. Protoanemonin + H2O <=> cis-Acetylacrylate (R05510, EC 3.1.1.45). Catalysed by carboxymethylenebutenolidase: PMT9312_1497.
- N-Succinyl-LL-2,6-diaminoheptanedioate <=> N-Succinyl-2-L-amino-6-oxoheptanedioate. N-Succinyl-LL-2,6-diaminoheptanedioate + 2-Oxoglutarate <=> N-Succinyl-2-L-amino-6-oxoheptanedioate + L-Glutamate (R04475, EC 2.6.1.17). Catalysed by acetylornithine/N-succinyldiaminopimelate aminotransferase: PMT9312_1397.
- cis-4-Carboxymethylenebut-2-en-4-olide <=> 2-Maleylacetate. cis-4-Carboxymethylenebut-2-en-4-olide + H2O <=> 2-Maleylacetate (R03893, EC 3.1.1.45). Catalysed by carboxymethylenebutenolidase: PMT9312_1497.
- Chloroacetaldehyde <=> Chloroacetic acid. Chloroacetaldehyde + NAD+ + H2O <=> Chloroacetic acid + NADH + H+ (R05286, EC 1.2.1.3). Catalysed by aldehyde dehydrogenase (NAD+): PMT9312_0337.
- trans-3-Chloroallyl aldehyde <=> trans-3-Chloroacrylic acid. trans-3-Chloroallyl aldehyde + H2O <=> trans-3-Chloroacrylic acid + 2 H+ (R05237, EC 1.2.1.3). Catalysed by aldehyde dehydrogenase (NAD+): PMT9312_0337.
- cis-3-Chloroallyl aldehyde <=> cis-3-Chloroacrylic acid. cis-3-Chloroallyl aldehyde + H2O <=> cis-3-Chloroacrylic acid + 2 H+ (R05238, EC 1.2.1.3). Catalysed by aldehyde dehydrogenase (NAD+): PMT9312_0337.
- cis-2-Chloro-4-carboxymethylenebut-2-en-1,4-olide <=> 2-Chloromaleylacetate. cis-2-Chloro-4-carboxymethylenebut-2-en-1,4-olide + H2O <=> 2-Chloromaleylacetate (R05511, EC 3.1.1.45). Catalysed by carboxymethylenebutenolidase: PMT9312_1497.
- trans-4-Carboxymethylenebut-2-en-4-olide <=> 2-Maleylacetate. trans-4-Carboxymethylenebut-2-en-4-olide + H2O <=> 2-Maleylacetate (R06838, EC 3.1.1.45). Catalysed by carboxymethylenebutenolidase: PMT9312_1497.
- 2,5-Dichloro-carboxymethylenebut-2-en-4-olide <=> 2,5-Dichloro-4-oxohex-2-enedioate. 2,5-Dichloro-carboxymethylenebut-2-en-4-olide + H2O <=> 2,5-Dichloro-4-oxohex-2-enedioate (R06835, EC 3.1.1.45). Catalysed by carboxymethylenebutenolidase: PMT9312_1497.
- 5-Fluoromuconolactone <=> 2-Maleylacetate. 5-Fluoromuconolactone + H2O <=> 2-Maleylacetate + Hydrofluoric acid (R08120, EC 3.1.1.45). Catalysed by carboxymethylenebutenolidase: PMT9312_1497.
- 4-Fluoromuconolactone <=> 2-Maleylacetate. 4-Fluoromuconolactone + H2O <=> 2-Maleylacetate + Hydrofluoric acid (R08121, EC 3.1.1.45). Catalysed by carboxymethylenebutenolidase: PMT9312_1497.
- 2,3,5-Trichlorodienelactone <=> 2,3,5-Trichloromaleylacetate. 2,3,5-Trichlorodienelactone + H2O <=> 2,3,5-Trichloromaleylacetate (R09136, EC 3.1.1.45). Catalysed by carboxymethylenebutenolidase: PMT9312_1497.
- 3-Chloro-2-methyldienelactone <=> 3-Chloro-2-methylmaleylacetate. 3-Chloro-2-methyldienelactone + H2O <=> 3-Chloro-2-methylmaleylacetate (R09220, EC 3.1.1.45). Catalysed by carboxymethylenebutenolidase: PMT9312_1497.
- 2-Chloro-5-methyl-cis-dienelactone <=> 2-Chloro-5-methylmaleylacetate. 2-Chloro-5-methyl-cis-dienelactone + H2O <=> 2-Chloro-5-methylmaleylacetate (R09222, EC 3.1.1.45). Catalysed by carboxymethylenebutenolidase: PMT9312_1497.

The pathway described above: Microbial metabolism in diverse environments - Prochlorococcus marinus MIT 9312
KEGG pathway pmi01120
Class: Pathway map

Modules complete in this genome
- Pentose phosphate pathway (Pentose phosphate cycle) (M00004)
- Pentose phosphate pathway, oxidative phase, glucose-6P => ribulose-5P (M00006)
- Pentose phosphate pathway, non-oxidative phase, fructose-6P => ribose-5P (M00007)
- Assimilatory sulfate reduction, sulfate => H2S (M00176)
- Reductive pentose phosphate cycle (Calvin cycle) (M00165)
